Porphyrin and chlorophyll metabolism in Listeria monocytogenes serotype 1/2b str. 10-0810
Subsystem of 1196163.3 (emmamglass/PATHGENN), a genome-scale metabolic model of Listeria monocytogenes serotype 1/2b str. 10-0810. It holds 48 reactions and 51 genes.
The model file names no subsystems; reactions are grouped by the subsystem or pathway that their identifiers have in BiGG, VMH, KEGG or MetaCyc, so a group may be only a fragment of its pathway.
Gene identifiers with a prefix, such as mpur:MARPU_13275, appear to be sequence matches in KEGG and can belong to other species.

1. 3-hydroxyethylbacteriochlorophyllide-a:ferredoxin oxidoreductase (rxn15930_c)
   2-devinyl-2-hydroxyethylchlorophyllide a + 2 H+ + Reducedferredoxin <-> 3-Hydroxyethylbacteriochlorophyllide a + Oxidizedferredoxin  (cytosol)
   Genes: mpur:MARPU_13275

2. 3-vinylbacteriochlorophyllide-a:ferredoxin oxidoreductase (rxn15923_c)
   Chlorophyllide + Reducedferredoxin + 2 H+ <-> 2-deacetyl-2-vinyl bacteriochlorophyllide a + Oxidizedferredoxin  (cytosol)
   Genes: mpur:MARPU_13275

3. S-Adenosyl-L-methionine:precorrin-3B C17-methyltransferase (rxn03513_c), EC 2.1.1.131
   Precorrin 3B + S-Adenosyl-L-methionine <-> Precorrin 4 + S-Adenosyl-homocysteine + 2 H+  (cytosol)
   Genes: lmf:LMOf2365_1208

4. Uroporphyrinogen Methyltransferase (rxn35413_c), EC 2.1.1.107
   UroporphyrinogenIII + 2 S-Adenosyl-L-methionine <-> 2 S-Adenosyl-homocysteine + H+ + Precorrin 2  (cytosol)
   Genes: hhk:HH1059_16390 or lmf:LMOf2365_1210

5. precorrin-3B C17-methyltransferase (rxn04047_c), EC 2.1.1.131
   Cobalt-precorrin 3 + S-Adenosyl-L-methionine <-> Cobalt-precorrin 4 + S-Adenosyl-homocysteine + H+  (cytosol)
   Genes: lmf:LMOf2365_1208

6. S-Adenosyl-L-Methionine:Cobalt-Precorrin-5B (C1)-Methyltransferase (rxn07587_c), EC 2.1.1.195
   Cobalt-precorrin 5B + S-Adenosyl-L-methionine <-> Cobalt-precorrin 6 + S-Adenosyl-homocysteine + H+  (cytosol)
   Genes: pth:PTH_0951 or lmf:LMOf2365_1203 or fpa:FPR_29210 or fpr:FP2_02770

7. S-Adenosyl-L-methionine:precorrin-4 C20-methyltransferase (rxn02775_c), EC 2.1.1.130
   S-Adenosyl-L-methionine + Precorrin 2 <-> Precorrin 3A + S-Adenosyl-homocysteine + H+  (cytosol)
   Genes: lmf:LMOf2365_1212

8. S-adenosyl-L-methionine:cobalt-factor-II C20-methyltransferase (rxn14270_c), EC 2.1.1.151
   S-Adenosyl-L-methionine + Cobalt-precorrin 2 <-> Cobalt-factor III + S-Adenosyl-homocysteine + H+  (cytosol)
   Genes: lmf:LMOf2365_1212

9. S-adenosyl-L-methionine:precorrin-4 C11 methyltransferase (rxn03514_c), EC 2.1.1.133
   S-Adenosyl-L-methionine + Precorrin 4 <-> Precorrin 5 + S-Adenosyl-homocysteine + H+  (cytosol)
   Genes: lmf:LMOf2365_1206

10. Precorrin-4 C11-Methyltransferase (rxn30072_c), EC 2.1.1.133
   S-Adenosyl-L-methionine + Cobalt-precorrin 4 <-> Cobalt-precorrin 5 + S-Adenosyl-homocysteine  (cytosol)
   Genes: lmf:LMOf2365_1206

11. Precorrin 5 <=> Precorrin 6X (rxn03534_c), EC 2.1.1.152
   H2O + S-Adenosyl-L-methionine + Precorrin 5 <-> S-Adenosyl-homocysteine + Acetate + 2 H+ + Precorrin 6A  (cytosol)
   Genes: mbry:B1812_16085

12. precorrin-6Y:NADP+ oxidoreductase (rxn03492_c), EC 1.3.1.54
   Precorrin 6B + NADP <-> Precorrin 6A + NADPH + H+  (cytosol)
   Genes: lmc:Lm4b_01204

13. Cobalt-Precorrin5A Hydrolase (rxn30256_c), EC 3.7.1.12
   H2O + Cobalt-precorrin 5 <-> H+ + Acetaldehyde + Cobalt-precorrin 5B  (cytosol)
   Genes: lmf:LMOf2365_1207

14. precorrin-6A reductase (rxn04050_c), EC 1.3.1.54
   NADPH + 2 H+ + Cobalt-precorrin 6 <-> Cobalt-precorrin 6B + NADP  (cytosol)
   Genes: lmc:Lm4b_01204

15. S-Adenosyl-L-methionine:uroporphyrin-III C-methyltransferase (rxn02774_c), EC 1.3.1.76
   Precorrin 2 + NAD <-> NADH + 2 H+ + Sirohydrochlorin  (cytosol)
   Genes: lmf:LMOf2365_1148 or hhk:HH1059_16390

16. Anaerobic Cobalt Chelatase (rxn37661_c), EC 4.99.1.3
   Co2+ + Sirohydrochlorin <-> Cobalt-precorrin 2 + 2 H+  (cytosol)
   Genes: lgo:JCM16774_2166 or kal:KALB_1452 or lmf:LMOf2365_1211

17. Sirohydrochlorin Ferrochelatase (rxn28987_c), EC 4.99.1.4
   Fe2+ + Sirohydrochlorin <-> Siroheme + 2 H+  (cytosol)
   Genes: lmf:LMOf2365_1148 or hhk:HH1059_16390

18. Ferroxidase, Iron Ii:Oxygen Oxidoreductase (rxn31826_c), EC 1.16.3.1
   O2 + 4 H+ + 4 Fe2+ <-> 4 fe3 + 2 H2O  (cytosol)
   Genes: smt:Smal_1283

19. CobT (rxn38087_c), EC 2.4.2.21
   Dimethylbenzimidazole + Nicotinate ribonucleotide <-> H+ + Niacin + alpha-Ribazole 5'-phosphate  (cytosol)
   Genes: bpsa:BBU_1201

20. alpha-ribazole 5-phosphate phosphatase (rxn03150_c), EC 3.1.3.73
   alpha-Ribazole 5'-phosphate + H2O -> alpha-Ribazole + Phosphate  (cytosol)
   Genes: lmc:Lm4b_01154 or lba:Lebu_0267 or thep:DYI95_010310 or cig:E7741_09155

21. Cobs (rxn19322_c), EC 2.7.8.26
   alpha-Ribazole + Adenosylcobinamide-GDP <-> H+ + GMP + Calomide  (cytosol)
   Genes: lmc:Lm4b_01153

22. Atp:Cob(I)Alamin Co-Beta-Adenosyltransferase (rxn08194_c), EC 2.5.1.17
   Cbl + ATP <-> Calomide + Triphosphate  (cytosol)
   Genes: lmf:LMOf2365_1191 or lmo:lmo1209 or tto:Thethe_02117

23. ATP:cobinamide Cobeta-adenosyltransferase (rxn05029_c), EC 2.5.1.17
   Cobinamide + ATP <-> Triphosphate + Adenosyl cobinamide  (cytosol)
   Genes: lmo:lmo1209 or tto:Thethe_02117

24. ATP:cob(I)yrinic acid-a,c-diamide Cobeta-adenosyltransferase (rxn03535_c), EC 2.5.1.17
   Cob(I)yrinate diamide + ATP <-> Adenosyl cobyrinate diamide + Triphosphate  (cytosol)
   Genes: lmo:lmo1209 or tto:Thethe_02117

25. adenosylcobyric acid synthase (glutamine-hydrolysing) (rxn03540_c), EC 6.3.5.10
   Adenosyl cobyrinate diamide + 4 H2O + 4 ATP + 4 L-Glutamine <-> Adenosylcobyric acid + 4 ADP + 4 Phosphate + 4 L-Glutamate + 4 H+  (cytosol)
   Genes: lmw:LMOSLCC2755_1200

26. Cobyrinate:L-Glutamine Amido-Ligase (Adp-Forming) (rxn06979_c), EC 6.3.5.11
   2 H2O + 2 ATP + 2 L-Glutamine + Cobyrinate <-> Cob(II)yrinate diamide + 2 ADP + 2 Phosphate + 2 L-Glutamate + 2 H+  (cytosol)
   Genes: lmot:LMOSLCC2540_1170

27. rxn06887 (rxn06887_c), EC 6.3.5.9
   2 H2O + 2 ATP + 2 L-Glutamine + Hydrogenobyrinate <-> Hydrogenobyrinate diamide + 2 ADP + 2 Phosphate + 2 L-Glutamate + 2 H+  (cytosol)
   Genes: lmot:LMOSLCC2540_1170

28. Adenosylcobinamide-Phosphate Synthase (rxn24142_c), EC 6.3.1.10
   ATP + (R)-1-Aminopropan-2-yl phosphate + Adenosylcobyric acid <-> ADP + Phosphate + H+ + Adenosyl cobinamide phosphate  (cytosol)
   Genes: lmf:LMOf2365_1201

29. rxn04413 (rxn04413_c), EC 2.7.1.156
   Adenosyl cobinamide + GTP <-> GDP + Adenosyl cobinamide phosphate + H+  (cytosol)
   Genes: adg:Adeg_1704 or lmc:Lm4b_01152

30. Adenosyl cobinamide phosphate guanyltransferase (rxn03537_c), EC 2.7.7.62
   GTP + Adenosyl cobinamide phosphate <-> Adenosylcobinamide-GDP + PPi  (cytosol)
   Genes: adg:Adeg_1704 or lmc:Lm4b_01152

31. Adenosyl cobinamide kinase (rxn03536_c), EC 2.7.1.156
   Adenosyl cobinamide + ATP <-> Adenosyl cobinamide phosphate + ADP + H+  (cytosol)
   Genes: adg:Adeg_1704 or lmc:Lm4b_01152

32. adenosylcobyric acid:(R)-1-aminopropan-2-ol ligase (ADP-forming) (rxn05054_c), EC 6.3.1.10
   1-Aminopropan-2-ol + ATP + Adenosylcobyric acid <-> ADP + Phosphate + H+ + Adenosyl cobinamide  (cytosol)
   Genes: lmf:LMOf2365_1201

33. precorrin-8X methylmutase (rxn04052_c), EC 5.4.1.2, 5.4.99.60
   Cobalt-precorrin 8 <-> Cobyrinate + H+  (cytosol)
   Genes: lmf:LMOf2365_1202

34. Precorrin 8X 11,12-methylmutase (rxn03512_c), EC 5.4.1.2, 5.4.99.61
   Precorrin 8 + 3 H+ <-> Hydrogenobyrinate  (cytosol)
   Genes: lmf:LMOf2365_1202

35. (S)-4-Amino-5-oxopentanoate 4,5-aminomutase (rxn38136_c), EC 5.4.3.8
   L-Glutamate1-semialdehyde <-> 5-Aminolevulinate  (cytosol)
   Genes: lmc:Lm4b_01699 or lmf:LMOf2365_1574

36. 5-Aminolevulinate hydro-lyase(adding 5-aminolevulinate and (rxn28081_c), EC 4.2.1.24
   2 5-Aminolevulinate -> 2 H2O + H+ + Porphobilinogen  (cytosol)
   Genes: lmf:LMOf2365_1575

37. (4-[2-carboxyethyl]-3-[carboxymethyl]pyrrol-2-yl)methyltransferase (hydrolysing) (rxn30743_c), EC 2.5.1.61, 4.3.1.8
   4 Porphobilinogen + H2O -> Hydroxymethylbilane + 4 NH3  (cytosol)
   Genes: lmf:LMOf2365_1577

38. Hydroxymethylbilane hydro-lyase(cyclizing) (rxn31104_c), EC 4.2.1.75
   Hydroxymethylbilane <-> H2O + UroporphyrinogenIII  (cytosol)
   Genes: lmf:LMOf2365_1576 or ial:IALB_0540 or lmf:LMOf2365_1210

39. Uroporphyrinogen Iii Decarboxylase (rxn27432_c), EC 4.1.1.37
   4 H+ + UroporphyrinogenIII -> 4 CO2 + CoproporphyrinogenIII  (cytosol)
   Genes: lmf:LMOf2365_2245

40. Coproporphyrinogen-Iii:S-Adenosyl-L-Methionine Oxidoreductase(Decarboxylating) (rxn32318_c), EC 1.3.98.3, 1.3.99.22
   CoproporphyrinogenIII + 2 S-Adenosyl-L-methionine <-> ProtoporphyrinogenIX + 2 5'-Deoxyadenosine + 2 CO2 + 2 L-Methionine  (cytosol)
   Genes: bwh:A9C19_05950 or csr:Cspa_c34350

41. Protoporphyrinogen Oxidase (Ppox) (rxn31241_c), EC 1.3.3.4
   3 O2 + 2 ProtoporphyrinogenIX <-> 6 H2O + 2 Protoporphyrin  (cytosol)
   Genes: lmc:Lm4b_00902

42. FCLT (rxn30378_c), EC 4.99.1.1
   Protoporphyrin + Fe2+ <-> Heme + 2 H+  (cytosol)
   Genes: lmf:LMOf2365_2244 or aaci:ASQ49_08020

43. Heme O Biosynthesis (rxn38143_c), EC 2.5.1.-
   H2O + Heme + Farnesyldiphosphate <-> hemeO + PPi + H+  (cytosol)
   Genes: lmf:LMOf2365_2088

44. Magnesium-protoporphyrin IX chelatase (rxn38539_c), EC 6.6.1.1
   Mg + H2O + ATP + Protoporphyrin <-> Mg-protoporphyrin IX + ADP + Phosphate + 3 H+  (cytosol)
   Genes: gvi:gvip115 or mka:MK0192

45. threonine-phosphate synthase (rxn10609_c), EC 2.7.1.-, 2.7.1.177
   ATP + L-Threonine <-> ADP + H+ + L-Threonine phosphate  (cytosol)
   Genes: lmoz:LM1816_08278

46. L-threonine-O-3-phosphate carboxy-lyase (rxn04385_c), EC 4.1.1.81
   L-Threonine phosphate + H+ -> (R)-1-Aminopropan-2-yl phosphate + CO2  (cytosol)
   Genes: lmh:LMHCC_1481

47. Atp-Dependent Ferredoxin:Protochlorophyllide-A 7,8-Oxidoreductase (rxn04160_c), EC 1.18.-.-, 1.3.7.7
   Protochlorophyllide + H2O + ATP + H+ <-> ADP + Phosphate + Chlorophyllide  (cytosol)
   Genes: paa:Paes_2027

48. RXN-10642 (rxn35415_c), EC 4.1.1.37
   UroporphyrinogenI + 4 H+ -> CoproporphyrinogenI + 4 CO2  (cytosol)
   Genes: lmf:LMOf2365_2245

Genes: mpur:MARPU_13275, lgo:JCM16774_2166, kal:KALB_1452, lmf:LMOf2365_1211, adg:Adeg_1704, lmc:Lm4b_01152, lmf:LMOf2365_1148, hhk:HH1059_16390, lmf:LMOf2365_1210, lmf:LMOf2365_1208, lmf:LMOf2365_2244, aaci:ASQ49_08020, gvi:gvip115, mka:MK0192, pth:PTH_0951, lmf:LMOf2365_1203, fpa:FPR_29210, fpr:FP2_02770, lmw:LMOSLCC2755_1200, lmc:Lm4b_01154, lba:Lebu_0267, thep:DYI95_010310, cig:E7741_09155, lmf:LMOf2365_1577, lmf:LMOf2365_1575, smt:Smal_1283, lmc:Lm4b_01204, lmf:LMOf2365_1576, ial:IALB_0540, lmf:LMOf2365_2088, bpsa:BBU_1201, lmf:LMOf2365_1212, bwh:A9C19_05950, csr:Cspa_c34350, lmf:LMOf2365_1202, lmf:LMOf2365_1206, lmc:Lm4b_01699, lmf:LMOf2365_1574, lmh:LMHCC_1481, lmf:LMOf2365_1201, lmf:LMOf2365_1191, lmo:lmo1209, tto:Thethe_02117, lmoz:LM1816_08278, paa:Paes_2027, lmc:Lm4b_00902, mbry:B1812_16085, lmf:LMOf2365_1207, lmf:LMOf2365_2245, lmot:LMOSLCC2540_1170, lmc:Lm4b_01153